Cardiolipin Biosynthesis CL(18:1(9Z)/16:1(9Z)/18:0/22:5(7Z,10Z,13Z,16Z,19Z)) (SMP0652157)

Organism: Rattus norvegicus
Category: Metabolite Pathway / Metabolic
Propagated by homology from SMP0214275

Description:
Cardiolipin (CL) is an important component of the inner mitochondrial membrane where it constitutes about 20% of the total lipid composition. It is essential for the optimal function of numerous enzymes that are involved in mitochondrial energy metabolism (Wikipedia). Cardiolipin biosynthesis occurs mainly in the mitochondria, but there also exists an alternative synthesis route for CDP-diacylglycerol that takes place in the endoplasmic reticulum. This second route may supplement this pathway. All membrane-localized enzymes are coloured dark green in the image. First, dihydroxyacetone phosphate (or glycerone phosphate) from glycolysis is used by the cytosolic enzyme glycerol-3-phosphate dehydrogenase [NAD(+)] to synthesize sn-glycerol 3-phosphate. Second, the mitochondrial outer membrane enzyme glycerol-3-phosphate acyltransferase esterifies an acyl-group to the sn-1 position of sn-glycerol 3-phosphate to form 1-acyl-sn-glycerol 3-phosphate (lysophosphatidic acid or LPA). Third, the enzyme 1-acyl-sn-glycerol-3-phosphate acyltransferase converts LPA into phosphatidic acid (PA or 1,2-diacyl-sn-glycerol 3-phosphate) by esterifying an acyl-group to the sn-2 position of the glycerol backbone. PA is then transferred to the inner mitochondrial membrane to continue cardiolipin synthesis. Fourth, magnesium-dependent phosphatidate cytidylyltransferase catalyzes the conversion of PA into CDP-diacylglycerol. Fifth, CDP-diacylglycerol--glycerol-3-phosphate 3-phosphatidyltransferase synthesizes phosphatidylglycerophosphate (PGP). Sixth, phosphatidylglycerophosphatase and protein-tyrosine phosphatase dephosphorylates PGP to form phosphatidylglycerol (PG). Last, cardiolipin synthase catalyzes the synthesis of cardiolipin by transferring a phosphatidyl group from a second CDP-diacylglycerol to PG. It requires a divalent metal cation cofactor.

References:
PMID 15057822, PMID 22673903, PMID 15489334, PMID 15632090